# Exopolysaccharide biosynthesis - Salmonella enterica subsp. enterica serovar Paratyphi C
KEGG pathway sei00543
Organism: Salmonella enterica subsp. enterica serovar Paratyphi C (Prokaryotes > Bacteria > Enterobacteria > Salmonella)
Projected from a reference pathway through KEGG orthologs, so not all of it need apply to this organism.
Class: Metabolism > Glycan biosynthesis and metabolism

Genes
- wcaJ (SPC_1618): putative extracellular polysaccharide biosynthesis protein [K03606; EC 2.7.8.31]
- wcaI (SPC_1615): putative glycosyl transferase [K03208]
- wcaF (SPC_1611): putative acetyltransferase [K03818; EC 2.3.1.-]
- wcaE (SPC_1610): putative glycosyl transferase [K13683; EC 2.4.-.-]
- wcaC (SPC_1608): putative glycosyl transferase [K13684; EC 2.4.-.-]
- wcaB (SPC_1607): putative acetyltransferase [K03819; EC 2.3.1.-]
- wcaA (SPC_1606): hypothetical protein [K25875]
- wcaL (SPC_1621): putative glycosyl transferase [K16703; EC 2.4.-.-]
- wcaK (SPC_1620): putative galactokinase in colanic acid gene cluster [K16710]
- rfe (SPC_4032): putative undecaprenyl-phosphate alpha-N-acetylglucosaminyltransferase [K02851; EC 2.7.8.33, 2.7.8.35]
- rffM (SPC_4043): putative UDP-N-acetyl-D-mannosaminuronic acid transferase [K02852; EC 2.4.1.180]
- SPC_4041: 4-alpha-L-fucosyltransferase [K12582; EC 2.4.1.325]
- cysE (SPC_3781): serine acetyltransferase [K00640; EC 2.3.1.30]
